# Liver carboxylesterase 1 (gene CES1, UniProt P23141, HMDBP00497, locus 16q22.2); also called ACAT, Acyl-coenzyme A:cholesterol acyltransferase, Brain carboxylesterase hBr1, Cocaine carboxylesterase, Egasyn, HMSE, Monocyte/macrophage serine esterase, REH, Retinyl ester hydrolase, Serine esterase 1, TGH, Triacylglycerol hydrolase, Carboxylesterase 1, Methylumbelliferyl-acetate deacetylase 1, CE-1, hCE-1 (part 22 of 28)

Organism: Homo sapiens

## Associated metabolites
TG(20:2n6/18:1(9Z)/18:3(9Z,12Z,15Z)); TG(20:2n6/18:1(9Z)/18:4(6Z,9Z,12Z,15Z)); TG(20:2n6/18:1(9Z)/20:4(8Z,11Z,14Z,17Z)); TG(20:2n6/18:1(9Z)/20:5(5Z,8Z,11Z,14Z,17Z)); TG(20:2n6/18:1(9Z)/22:5(7Z,10Z,13Z,16Z,19Z)); TG(20:2n6/18:1(9Z)/22:6(4Z,7Z,10Z,13Z,16Z,19Z)); TG(20:2n6/18:1(9Z)/O-18:0); TG(20:2n6/20:1(11Z)/20:2n6); TG(20:2n6/20:1(11Z)/20:3n6); TG(20:2n6/20:1(11Z)/20:4(5Z,8Z,11Z,14Z)); TG(20:2n6/20:1(11Z)/22:2(13Z,16Z)); TG(20:2n6/20:1(11Z)/22:4(7Z,10Z,13Z,16Z)); TG(20:2n6/20:1(11Z)/22:5(4Z,7Z,10Z,13Z,16Z)); TG(20:2n6/20:1(11Z)/18:3(9Z,12Z,15Z)); TG(20:2n6/20:1(11Z)/18:4(6Z,9Z,12Z,15Z)); TG(20:2n6/20:1(11Z)/20:4(8Z,11Z,14Z,17Z)); TG(20:2n6/20:1(11Z)/20:5(5Z,8Z,11Z,14Z,17Z)); TG(20:2n6/20:1(11Z)/22:5(7Z,10Z,13Z,16Z,19Z)); TG(20:2n6/20:1(11Z)/22:6(4Z,7Z,10Z,13Z,16Z,19Z)); TG(20:2n6/20:1(11Z)/O-18:0); TG(20:2n6/20:3(5Z,8Z,11Z)/20:2n6); TG(20:2n6/20:3(5Z,8Z,11Z)/20:3n6); TG(20:2n6/20:3(5Z,8Z,11Z)/20:4(5Z,8Z,11Z,14Z)); TG(20:2n6/20:3(5Z,8Z,11Z)/22:2(13Z,16Z)); TG(20:2n6/20:3(5Z,8Z,11Z)/22:4(7Z,10Z,13Z,16Z)); TG(20:2n6/20:3(5Z,8Z,11Z)/22:5(4Z,7Z,10Z,13Z,16Z)); TG(20:2n6/20:3(5Z,8Z,11Z)/18:3(9Z,12Z,15Z)); TG(20:2n6/20:3(5Z,8Z,11Z)/18:4(6Z,9Z,12Z,15Z)); TG(20:2n6/20:3(5Z,8Z,11Z)/20:4(8Z,11Z,14Z,17Z)); TG(20:2n6/20:3(5Z,8Z,11Z)/20:5(5Z,8Z,11Z,14Z,17Z)); TG(20:2n6/20:3(5Z,8Z,11Z)/22:5(7Z,10Z,13Z,16Z,19Z)); TG(20:2n6/20:3(5Z,8Z,11Z)/22:6(4Z,7Z,10Z,13Z,16Z,19Z)); TG(20:2n6/20:3(5Z,8Z,11Z)/O-18:0); TG(20:2n6/22:1(13Z)/20:2n6); TG(20:2n6/22:1(13Z)/20:3n6); TG(20:2n6/22:1(13Z)/20:4(5Z,8Z,11Z,14Z)); TG(20:2n6/22:1(13Z)/22:2(13Z,16Z)); TG(20:2n6/22:1(13Z)/22:4(7Z,10Z,13Z,16Z)); TG(20:2n6/22:1(13Z)/22:5(4Z,7Z,10Z,13Z,16Z)); TG(20:2n6/22:1(13Z)/18:3(9Z,12Z,15Z)); TG(20:2n6/22:1(13Z)/18:4(6Z,9Z,12Z,15Z)); TG(20:2n6/22:1(13Z)/20:4(8Z,11Z,14Z,17Z)); TG(20:2n6/22:1(13Z)/20:5(5Z,8Z,11Z,14Z,17Z)); TG(20:2n6/22:1(13Z)/22:5(7Z,10Z,13Z,16Z,19Z)); TG(20:2n6/22:1(13Z)/22:6(4Z,7Z,10Z,13Z,16Z,19Z)); TG(20:2n6/22:1(13Z)/O-18:0); TG(20:2n6/24:1(15Z)/20:2n6); TG(20:2n6/24:1(15Z)/20:3n6); TG(20:2n6/24:1(15Z)/20:4(5Z,8Z,11Z,14Z)); TG(20:2n6/24:1(15Z)/22:2(13Z,16Z)); TG(20:2n6/24:1(15Z)/22:4(7Z,10Z,13Z,16Z)); TG(20:2n6/24:1(15Z)/22:5(4Z,7Z,10Z,13Z,16Z)); TG(20:2n6/24:1(15Z)/18:3(9Z,12Z,15Z)); TG(20:2n6/24:1(15Z)/18:4(6Z,9Z,12Z,15Z)); TG(20:2n6/24:1(15Z)/20:4(8Z,11Z,14Z,17Z)); TG(20:2n6/24:1(15Z)/20:5(5Z,8Z,11Z,14Z,17Z)); TG(20:2n6/24:1(15Z)/22:5(7Z,10Z,13Z,16Z,19Z)); TG(20:2n6/24:1(15Z)/22:6(4Z,7Z,10Z,13Z,16Z,19Z)); TG(20:2n6/24:1(15Z)/O-18:0); TG(20:2n6/18:2(9Z,12Z)/20:2n6); TG(20:2n6/18:2(9Z,12Z)/20:3n6); TG(20:2n6/18:2(9Z,12Z)/20:4(5Z,8Z,11Z,14Z)); TG(20:2n6/18:2(9Z,12Z)/22:2(13Z,16Z)); TG(20:2n6/18:2(9Z,12Z)/22:4(7Z,10Z,13Z,16Z)); TG(20:2n6/18:2(9Z,12Z)/22:5(4Z,7Z,10Z,13Z,16Z)); TG(20:2n6/18:2(9Z,12Z)/18:3(9Z,12Z,15Z)); TG(20:2n6/18:2(9Z,12Z)/18:4(6Z,9Z,12Z,15Z)); TG(20:2n6/18:2(9Z,12Z)/20:4(8Z,11Z,14Z,17Z)); TG(20:2n6/18:2(9Z,12Z)/20:5(5Z,8Z,11Z,14Z,17Z)); TG(20:2n6/18:2(9Z,12Z)/22:5(7Z,10Z,13Z,16Z,19Z)); TG(20:2n6/18:2(9Z,12Z)/22:6(4Z,7Z,10Z,13Z,16Z,19Z)); TG(20:2n6/18:2(9Z,12Z)/O-18:0); TG(20:2n6/18:3(6Z,9Z,12Z)/20:2n6); TG(20:2n6/18:3(6Z,9Z,12Z)/20:3n6); TG(20:2n6/18:3(6Z,9Z,12Z)/20:4(5Z,8Z,11Z,14Z)); TG(20:2n6/18:3(6Z,9Z,12Z)/22:2(13Z,16Z)); TG(20:2n6/18:3(6Z,9Z,12Z)/22:4(7Z,10Z,13Z,16Z)); TG(20:2n6/18:3(6Z,9Z,12Z)/22:5(4Z,7Z,10Z,13Z,16Z)); TG(20:2n6/18:3(6Z,9Z,12Z)/18:3(9Z,12Z,15Z)); TG(20:2n6/18:3(6Z,9Z,12Z)/18:4(6Z,9Z,12Z,15Z)); TG(20:2n6/18:3(6Z,9Z,12Z)/20:4(8Z,11Z,14Z,17Z)); TG(20:2n6/18:3(6Z,9Z,12Z)/20:5(5Z,8Z,11Z,14Z,17Z)); TG(20:2n6/18:3(6Z,9Z,12Z)/22:5(7Z,10Z,13Z,16Z,19Z)); TG(20:2n6/18:3(6Z,9Z,12Z)/22:6(4Z,7Z,10Z,13Z,16Z,19Z)); TG(20:2n6/18:3(6Z,9Z,12Z)/O-18:0); TG(20:2n6/20:2n6/20:2n6); TG(20:2n6/20:2n6/20:3n6); TG(20:2n6/20:2n6/20:4(5Z,8Z,11Z,14Z)); TG(20:2n6/20:2n6/22:2(13Z,16Z)); TG(20:2n6/20:2n6/22:4(7Z,10Z,13Z,16Z)); TG(20:2n6/20:2n6/22:5(4Z,7Z,10Z,13Z,16Z)); TG(20:2n6/20:2n6/18:3(9Z,12Z,15Z)); TG(20:2n6/20:2n6/18:4(6Z,9Z,12Z,15Z)); TG(20:2n6/20:2n6/20:4(8Z,11Z,14Z,17Z)); TG(20:2n6/20:2n6/20:5(5Z,8Z,11Z,14Z,17Z)); TG(20:2n6/20:2n6/22:5(7Z,10Z,13Z,16Z,19Z)); TG(20:2n6/20:2n6/22:6(4Z,7Z,10Z,13Z,16Z,19Z)); TG(20:2n6/20:2n6/O-18:0); TG(20:2n6/20:3n6/20:2n6); TG(20:2n6/20:3n6/20:3n6); TG(20:2n6/20:3n6/20:4(5Z,8Z,11Z,14Z)); TG(20:2n6/20:3n6/22:2(13Z,16Z)); TG(20:2n6/20:3n6/22:4(7Z,10Z,13Z,16Z)); TG(20:2n6/20:3n6/22:5(4Z,7Z,10Z,13Z,16Z)); TG(20:2n6/20:3n6/18:3(9Z,12Z,15Z)); TG(20:2n6/20:3n6/18:4(6Z,9Z,12Z,15Z)); TG(20:2n6/20:3n6/20:4(8Z,11Z,14Z,17Z)); TG(20:2n6/20:3n6/20:5(5Z,8Z,11Z,14Z,17Z)); TG(20:2n6/20:3n6/22:5(7Z,10Z,13Z,16Z,19Z)); TG(20:2n6/20:3n6/22:6(4Z,7Z,10Z,13Z,16Z,19Z)); TG(20:2n6/20:3n6/O-18:0); TG(20:2n6/20:4(5Z,8Z,11Z,14Z)/20:2n6); TG(20:2n6/20:4(5Z,8Z,11Z,14Z)/20:3n6); TG(20:2n6/20:4(5Z,8Z,11Z,14Z)/20:4(5Z,8Z,11Z,14Z)); TG(20:2n6/20:4(5Z,8Z,11Z,14Z)/22:2(13Z,16Z)); TG(20:2n6/20:4(5Z,8Z,11Z,14Z)/22:4(7Z,10Z,13Z,16Z)); TG(20:2n6/20:4(5Z,8Z,11Z,14Z)/22:5(4Z,7Z,10Z,13Z,16Z)); TG(20:2n6/20:4(5Z,8Z,11Z,14Z)/18:3(9Z,12Z,15Z)); TG(20:2n6/20:4(5Z,8Z,11Z,14Z)/18:4(6Z,9Z,12Z,15Z)); TG(20:2n6/20:4(5Z,8Z,11Z,14Z)/20:4(8Z,11Z,14Z,17Z)); TG(20:2n6/20:4(5Z,8Z,11Z,14Z)/20:5(5Z,8Z,11Z,14Z,17Z)); TG(20:2n6/20:4(5Z,8Z,11Z,14Z)/22:5(7Z,10Z,13Z,16Z,19Z)); TG(20:2n6/20:4(5Z,8Z,11Z,14Z)/22:6(4Z,7Z,10Z,13Z,16Z,19Z)); TG(20:2n6/20:4(5Z,8Z,11Z,14Z)/O-18:0); TG(20:2n6/22:2(13Z,16Z)/20:2n6); TG(20:2n6/22:2(13Z,16Z)/20:3n6); TG(20:2n6/22:2(13Z,16Z)/20:4(5Z,8Z,11Z,14Z)); TG(20:2n6/22:2(13Z,16Z)/22:2(13Z,16Z)); TG(20:2n6/22:2(13Z,16Z)/22:4(7Z,10Z,13Z,16Z)); TG(20:2n6/22:2(13Z,16Z)/22:5(4Z,7Z,10Z,13Z,16Z)); TG(20:2n6/22:2(13Z,16Z)/18:3(9Z,12Z,15Z)); TG(20:2n6/22:2(13Z,16Z)/18:4(6Z,9Z,12Z,15Z)); TG(20:2n6/22:2(13Z,16Z)/20:4(8Z,11Z,14Z,17Z)); TG(20:2n6/22:2(13Z,16Z)/20:5(5Z,8Z,11Z,14Z,17Z)); TG(20:2n6/22:2(13Z,16Z)/22:5(7Z,10Z,13Z,16Z,19Z)); TG(20:2n6/22:2(13Z,16Z)/22:6(4Z,7Z,10Z,13Z,16Z,19Z)); TG(20:2n6/22:2(13Z,16Z)/O-18:0); TG(20:2n6/22:4(7Z,10Z,13Z,16Z)/20:2n6); TG(20:2n6/22:4(7Z,10Z,13Z,16Z)/20:3n6); TG(20:2n6/22:4(7Z,10Z,13Z,16Z)/20:4(5Z,8Z,11Z,14Z)); TG(20:2n6/22:4(7Z,10Z,13Z,16Z)/22:2(13Z,16Z)); TG(20:2n6/22:4(7Z,10Z,13Z,16Z)/22:4(7Z,10Z,13Z,16Z)); TG(20:2n6/22:4(7Z,10Z,13Z,16Z)/22:5(4Z,7Z,10Z,13Z,16Z)); TG(20:2n6/22:4(7Z,10Z,13Z,16Z)/18:3(9Z,12Z,15Z)); TG(20:2n6/22:4(7Z,10Z,13Z,16Z)/18:4(6Z,9Z,12Z,15Z)); TG(20:2n6/22:4(7Z,10Z,13Z,16Z)/20:4(8Z,11Z,14Z,17Z)); TG(20:2n6/22:4(7Z,10Z,13Z,16Z)/20:5(5Z,8Z,11Z,14Z,17Z)); TG(20:2n6/22:4(7Z,10Z,13Z,16Z)/22:5(7Z,10Z,13Z,16Z,19Z)); TG(20:2n6/22:4(7Z,10Z,13Z,16Z)/22:6(4Z,7Z,10Z,13Z,16Z,19Z)); TG(20:2n6/22:4(7Z,10Z,13Z,16Z)/O-18:0); TG(20:2n6/22:5(4Z,7Z,10Z,13Z,16Z)/20:2n6); TG(20:2n6/22:5(4Z,7Z,10Z,13Z,16Z)/20:3n6); TG(20:2n6/22:5(4Z,7Z,10Z,13Z,16Z)/20:4(5Z,8Z,11Z,14Z)); TG(20:2n6/22:5(4Z,7Z,10Z,13Z,16Z)/22:2(13Z,16Z)); TG(20:2n6/22:5(4Z,7Z,10Z,13Z,16Z)/22:4(7Z,10Z,13Z,16Z)); TG(20:2n6/22:5(4Z,7Z,10Z,13Z,16Z)/22:5(4Z,7Z,10Z,13Z,16Z)); TG(20:2n6/22:5(4Z,7Z,10Z,13Z,16Z)/18:3(9Z,12Z,15Z)); TG(20:2n6/22:5(4Z,7Z,10Z,13Z,16Z)/18:4(6Z,9Z,12Z,15Z)); TG(20:2n6/22:5(4Z,7Z,10Z,13Z,16Z)/20:4(8Z,11Z,14Z,17Z)); TG(20:2n6/22:5(4Z,7Z,10Z,13Z,16Z)/20:5(5Z,8Z,11Z,14Z,17Z)); TG(20:2n6/22:5(4Z,7Z,10Z,13Z,16Z)/22:5(7Z,10Z,13Z,16Z,19Z)); TG(20:2n6/22:5(4Z,7Z,10Z,13Z,16Z)/22:6(4Z,7Z,10Z,13Z,16Z,19Z)); TG(20:2n6/22:5(4Z,7Z,10Z,13Z,16Z)/O-18:0); TG(20:2n6/18:3(9Z,12Z,15Z)/20:2n6); TG(20:2n6/18:3(9Z,12Z,15Z)/20:3n6); TG(20:2n6/18:3(9Z,12Z,15Z)/20:4(5Z,8Z,11Z,14Z)); TG(20:2n6/18:3(9Z,12Z,15Z)/22:2(13Z,16Z)); TG(20:2n6/18:3(9Z,12Z,15Z)/22:4(7Z,10Z,13Z,16Z)); TG(20:2n6/18:3(9Z,12Z,15Z)/22:5(4Z,7Z,10Z,13Z,16Z)); TG(20:2n6/18:3(9Z,12Z,15Z)/18:3(9Z,12Z,15Z)); TG(20:2n6/18:3(9Z,12Z,15Z)/18:4(6Z,9Z,12Z,15Z)); TG(20:2n6/18:3(9Z,12Z,15Z)/20:4(8Z,11Z,14Z,17Z)); TG(20:2n6/18:3(9Z,12Z,15Z)/20:5(5Z,8Z,11Z,14Z,17Z)); TG(20:2n6/18:3(9Z,12Z,15Z)/22:5(7Z,10Z,13Z,16Z,19Z)); TG(20:2n6/18:3(9Z,12Z,15Z)/22:6(4Z,7Z,10Z,13Z,16Z,19Z)); TG(20:2n6/18:3(9Z,12Z,15Z)/O-18:0); TG(20:2n6/18:4(6Z,9Z,12Z,15Z)/20:2n6); TG(20:2n6/18:4(6Z,9Z,12Z,15Z)/20:3n6); TG(20:2n6/18:4(6Z,9Z,12Z,15Z)/20:4(5Z,8Z,11Z,14Z)); TG(20:2n6/18:4(6Z,9Z,12Z,15Z)/22:2(13Z,16Z)); TG(20:2n6/18:4(6Z,9Z,12Z,15Z)/22:4(7Z,10Z,13Z,16Z)); TG(20:2n6/18:4(6Z,9Z,12Z,15Z)/22:5(4Z,7Z,10Z,13Z,16Z)); TG(20:2n6/18:4(6Z,9Z,12Z,15Z)/18:3(9Z,12Z,15Z)); TG(20:2n6/18:4(6Z,9Z,12Z,15Z)/18:4(6Z,9Z,12Z,15Z)); TG(20:2n6/18:4(6Z,9Z,12Z,15Z)/20:4(8Z,11Z,14Z,17Z)); TG(20:2n6/18:4(6Z,9Z,12Z,15Z)/20:5(5Z,8Z,11Z,14Z,17Z)); TG(20:2n6/18:4(6Z,9Z,12Z,15Z)/22:5(7Z,10Z,13Z,16Z,19Z)); TG(20:2n6/18:4(6Z,9Z,12Z,15Z)/22:6(4Z,7Z,10Z,13Z,16Z,19Z)); TG(20:2n6/18:4(6Z,9Z,12Z,15Z)/O-18:0); TG(20:2n6/20:4(8Z,11Z,14Z,17Z)/20:2n6); TG(20:2n6/20:4(8Z,11Z,14Z,17Z)/20:3n6); TG(20:2n6/20:4(8Z,11Z,14Z,17Z)/20:4(5Z,8Z,11Z,14Z)); TG(20:2n6/20:4(8Z,11Z,14Z,17Z)/22:2(13Z,16Z)); TG(20:2n6/20:4(8Z,11Z,14Z,17Z)/22:4(7Z,10Z,13Z,16Z)); TG(20:2n6/20:4(8Z,11Z,14Z,17Z)/22:5(4Z,7Z,10Z,13Z,16Z)); TG(20:2n6/20:4(8Z,11Z,14Z,17Z)/18:3(9Z,12Z,15Z)); TG(20:2n6/20:4(8Z,11Z,14Z,17Z)/18:4(6Z,9Z,12Z,15Z)); TG(20:2n6/20:4(8Z,11Z,14Z,17Z)/20:4(8Z,11Z,14Z,17Z)); TG(20:2n6/20:4(8Z,11Z,14Z,17Z)/20:5(5Z,8Z,11Z,14Z,17Z)); TG(20:2n6/20:4(8Z,11Z,14Z,17Z)/22:5(7Z,10Z,13Z,16Z,19Z)); TG(20:2n6/20:4(8Z,11Z,14Z,17Z)/22:6(4Z,7Z,10Z,13Z,16Z,19Z)); TG(20:2n6/20:4(8Z,11Z,14Z,17Z)/O-18:0); TG(20:2n6/20:5(5Z,8Z,11Z,14Z,17Z)/20:2n6); TG(20:2n6/20:5(5Z,8Z,11Z,14Z,17Z)/20:3n6); TG(20:2n6/20:5(5Z,8Z,11Z,14Z,17Z)/20:4(5Z,8Z,11Z,14Z)); TG(20:2n6/20:5(5Z,8Z,11Z,14Z,17Z)/22:2(13Z,16Z)); TG(20:2n6/20:5(5Z,8Z,11Z,14Z,17Z)/22:4(7Z,10Z,13Z,16Z)); TG(20:2n6/20:5(5Z,8Z,11Z,14Z,17Z)/22:5(4Z,7Z,10Z,13Z,16Z)); TG(20:2n6/20:5(5Z,8Z,11Z,14Z,17Z)/18:3(9Z,12Z,15Z)); TG(20:2n6/20:5(5Z,8Z,11Z,14Z,17Z)/18:4(6Z,9Z,12Z,15Z)); TG(20:2n6/20:5(5Z,8Z,11Z,14Z,17Z)/20:4(8Z,11Z,14Z,17Z)); TG(20:2n6/20:5(5Z,8Z,11Z,14Z,17Z)/20:5(5Z,8Z,11Z,14Z,17Z)); TG(20:2n6/20:5(5Z,8Z,11Z,14Z,17Z)/22:5(7Z,10Z,13Z,16Z,19Z)); TG(20:2n6/20:5(5Z,8Z,11Z,14Z,17Z)/22:6(4Z,7Z,10Z,13Z,16Z,19Z)); TG(20:2n6/20:5(5Z,8Z,11Z,14Z,17Z)/O-18:0); TG(20:2n6/22:5(7Z,10Z,13Z,16Z,19Z)/20:2n6); TG(20:2n6/22:5(7Z,10Z,13Z,16Z,19Z)/20:3n6); TG(20:2n6/22:5(7Z,10Z,13Z,16Z,19Z)/20:4(5Z,8Z,11Z,14Z)); TG(20:2n6/22:5(7Z,10Z,13Z,16Z,19Z)/22:2(13Z,16Z)); TG(20:2n6/22:5(7Z,10Z,13Z,16Z,19Z)/22:4(7Z,10Z,13Z,16Z)); TG(20:2n6/22:5(7Z,10Z,13Z,16Z,19Z)/22:5(4Z,7Z,10Z,13Z,16Z)); TG(20:2n6/22:5(7Z,10Z,13Z,16Z,19Z)/18:3(9Z,12Z,15Z)); TG(20:2n6/22:5(7Z,10Z,13Z,16Z,19Z)/18:4(6Z,9Z,12Z,15Z)); TG(20:2n6/22:5(7Z,10Z,13Z,16Z,19Z)/20:4(8Z,11Z,14Z,17Z)); TG(20:2n6/22:5(7Z,10Z,13Z,16Z,19Z)/20:5(5Z,8Z,11Z,14Z,17Z)); TG(20:2n6/22:5(7Z,10Z,13Z,16Z,19Z)/22:5(7Z,10Z,13Z,16Z,19Z)); TG(20:2n6/22:5(7Z,10Z,13Z,16Z,19Z)/22:6(4Z,7Z,10Z,13Z,16Z,19Z)); TG(20:2n6/22:5(7Z,10Z,13Z,16Z,19Z)/O-18:0); TG(20:2n6/22:6(4Z,7Z,10Z,13Z,16Z,19Z)/20:2n6); TG(20:2n6/22:6(4Z,7Z,10Z,13Z,16Z,19Z)/20:3n6); TG(20:2n6/22:6(4Z,7Z,10Z,13Z,16Z,19Z)/20:4(5Z,8Z,11Z,14Z)); TG(20:2n6/22:6(4Z,7Z,10Z,13Z,16Z,19Z)/22:2(13Z,16Z)); TG(20:2n6/22:6(4Z,7Z,10Z,13Z,16Z,19Z)/22:4(7Z,10Z,13Z,16Z)); TG(20:2n6/22:6(4Z,7Z,10Z,13Z,16Z,19Z)/22:5(4Z,7Z,10Z,13Z,16Z)); TG(20:2n6/22:6(4Z,7Z,10Z,13Z,16Z,19Z)/18:3(9Z,12Z,15Z)); TG(20:2n6/22:6(4Z,7Z,10Z,13Z,16Z,19Z)/18:4(6Z,9Z,12Z,15Z)); TG(20:2n6/22:6(4Z,7Z,10Z,13Z,16Z,19Z)/20:4(8Z,11Z,14Z,17Z)); TG(20:2n6/22:6(4Z,7Z,10Z,13Z,16Z,19Z)/20:5(5Z,8Z,11Z,14Z,17Z)); TG(20:2n6/22:6(4Z,7Z,10Z,13Z,16Z,19Z)/22:5(7Z,10Z,13Z,16Z,19Z)); TG(20:2n6/22:6(4Z,7Z,10Z,13Z,16Z,19Z)/22:6(4Z,7Z,10Z,13Z,16Z,19Z)); TG(20:2n6/22:6(4Z,7Z,10Z,13Z,16Z,19Z)/O-18:0); TG(20:2n6/O-18:0/20:2n6); TG(20:2n6/O-18:0/20:3n6); TG(20:2n6/O-18:0/20:4(5Z,8Z,11Z,14Z)); TG(20:2n6/O-18:0/22:2(13Z,16Z)); TG(20:2n6/O-18:0/22:4(7Z,10Z,13Z,16Z)); TG(20:2n6/O-18:0/22:5(4Z,7Z,10Z,13Z,16Z)); TG(20:2n6/O-18:0/18:3(9Z,12Z,15Z)); TG(20:2n6/O-18:0/18:4(6Z,9Z,12Z,15Z)); TG(20:2n6/O-18:0/20:4(8Z,11Z,14Z,17Z)); TG(20:2n6/O-18:0/20:5(5Z,8Z,11Z,14Z,17Z)); TG(20:2n6/O-18:0/22:5(7Z,10Z,13Z,16Z,19Z)); TG(20:2n6/O-18:0/22:6(4Z,7Z,10Z,13Z,16Z,19Z)); TG(20:3n6/14:0/20:3n6); TG(20:3n6/14:0/20:4(5Z,8Z,11Z,14Z)); TG(20:3n6/14:0/22:2(13Z,16Z)); TG(20:3n6/14:0/22:4(7Z,10Z,13Z,16Z)); TG(20:3n6/14:0/22:5(4Z,7Z,10Z,13Z,16Z)); TG(20:3n6/14:0/18:3(9Z,12Z,15Z)); TG(20:3n6/14:0/18:4(6Z,9Z,12Z,15Z)); TG(20:3n6/14:0/20:4(8Z,11Z,14Z,17Z)); TG(20:3n6/14:0/20:5(5Z,8Z,11Z,14Z,17Z)); TG(20:3n6/14:0/22:5(7Z,10Z,13Z,16Z,19Z)); TG(20:3n6/14:0/22:6(4Z,7Z,10Z,13Z,16Z,19Z)); TG(20:3n6/14:0/O-18:0); TG(20:3n6/15:0/20:3n6); TG(20:3n6/15:0/20:4(5Z,8Z,11Z,14Z)); TG(20:3n6/15:0/22:2(13Z,16Z)); TG(20:3n6/15:0/22:4(7Z,10Z,13Z,16Z)); TG(20:3n6/15:0/22:5(4Z,7Z,10Z,13Z,16Z)); TG(20:3n6/15:0/18:3(9Z,12Z,15Z)); TG(20:3n6/15:0/18:4(6Z,9Z,12Z,15Z)); TG(20:3n6/15:0/20:4(8Z,11Z,14Z,17Z)); TG(20:3n6/15:0/20:5(5Z,8Z,11Z,14Z,17Z)); TG(20:3n6/15:0/22:5(7Z,10Z,13Z,16Z,19Z)); TG(20:3n6/15:0/22:6(4Z,7Z,10Z,13Z,16Z,19Z)); TG(20:3n6/15:0/O-18:0); TG(20:3n6/16:0/20:3n6); TG(20:3n6/16:0/20:4(5Z,8Z,11Z,14Z)); TG(20:3n6/16:0/22:2(13Z,16Z)); TG(20:3n6/16:0/22:4(7Z,10Z,13Z,16Z)); TG(20:3n6/16:0/22:5(4Z,7Z,10Z,13Z,16Z)); TG(20:3n6/16:0/18:3(9Z,12Z,15Z)); TG(20:3n6/16:0/18:4(6Z,9Z,12Z,15Z)); TG(20:3n6/16:0/20:4(8Z,11Z,14Z,17Z)); TG(20:3n6/16:0/20:5(5Z,8Z,11Z,14Z,17Z)); TG(20:3n6/16:0/22:5(7Z,10Z,13Z,16Z,19Z)); TG(20:3n6/16:0/22:6(4Z,7Z,10Z,13Z,16Z,19Z)); TG(20:3n6/16:0/O-18:0); TG(20:3n6/18:0/20:3n6); TG(20:3n6/18:0/20:4(5Z,8Z,11Z,14Z)); TG(20:3n6/18:0/22:2(13Z,16Z)); TG(20:3n6/18:0/22:4(7Z,10Z,13Z,16Z)); TG(20:3n6/18:0/22:5(4Z,7Z,10Z,13Z,16Z)); TG(20:3n6/18:0/18:3(9Z,12Z,15Z)); TG(20:3n6/18:0/18:4(6Z,9Z,12Z,15Z)); TG(20:3n6/18:0/20:4(8Z,11Z,14Z,17Z)); TG(20:3n6/18:0/20:5(5Z,8Z,11Z,14Z,17Z)); TG(20:3n6/18:0/22:5(7Z,10Z,13Z,16Z,19Z)); TG(20:3n6/18:0/22:6(4Z,7Z,10Z,13Z,16Z,19Z)); TG(20:3n6/18:0/O-18:0); TG(20:3n6/20:0/20:3n6); TG(20:3n6/20:0/20:4(5Z,8Z,11Z,14Z)); TG(20:3n6/20:0/22:2(13Z,16Z)); TG(20:3n6/20:0/22:4(7Z,10Z,13Z,16Z)); TG(20:3n6/20:0/22:5(4Z,7Z,10Z,13Z,16Z)); TG(20:3n6/20:0/18:3(9Z,12Z,15Z)); TG(20:3n6/20:0/18:4(6Z,9Z,12Z,15Z)); TG(20:3n6/20:0/20:4(8Z,11Z,14Z,17Z)); TG(20:3n6/20:0/20:5(5Z,8Z,11Z,14Z,17Z)); TG(20:3n6/20:0/22:5(7Z,10Z,13Z,16Z,19Z)); TG(20:3n6/20:0/22:6(4Z,7Z,10Z,13Z,16Z,19Z)); TG(20:3n6/20:0/O-18:0); TG(20:3n6/22:0/20:3n6); TG(20:3n6/22:0/20:4(5Z,8Z,11Z,14Z)); TG(20:3n6/22:0/22:2(13Z,16Z)); TG(20:3n6/22:0/22:4(7Z,10Z,13Z,16Z)); TG(20:3n6/22:0/22:5(4Z,7Z,10Z,13Z,16Z)); TG(20:3n6/22:0/18:3(9Z,12Z,15Z)); TG(20:3n6/22:0/18:4(6Z,9Z,12Z,15Z)); TG(20:3n6/22:0/20:4(8Z,11Z,14Z,17Z)); TG(20:3n6/22:0/20:5(5Z,8Z,11Z,14Z,17Z)); TG(20:3n6/22:0/22:5(7Z,10Z,13Z,16Z,19Z)); TG(20:3n6/22:0/22:6(4Z,7Z,10Z,13Z,16Z,19Z)); TG(20:3n6/22:0/O-18:0); TG(20:3n6/24:0/20:3n6); TG(20:3n6/24:0/20:4(5Z,8Z,11Z,14Z)); TG(20:3n6/24:0/22:2(13Z,16Z)); TG(20:3n6/24:0/22:4(7Z,10Z,13Z,16Z)); TG(20:3n6/24:0/22:5(4Z,7Z,10Z,13Z,16Z)); TG(20:3n6/24:0/18:3(9Z,12Z,15Z)); TG(20:3n6/24:0/18:4(6Z,9Z,12Z,15Z)); TG(20:3n6/24:0/20:4(8Z,11Z,14Z,17Z)); TG(20:3n6/24:0/20:5(5Z,8Z,11Z,14Z,17Z)); TG(20:3n6/24:0/22:5(7Z,10Z,13Z,16Z,19Z)); TG(20:3n6/24:0/22:6(4Z,7Z,10Z,13Z,16Z,19Z)); TG(20:3n6/24:0/O-18:0); TG(20:3n6/14:1(9Z)/20:3n6); TG(20:3n6/14:1(9Z)/20:4(5Z,8Z,11Z,14Z)); TG(20:3n6/14:1(9Z)/22:2(13Z,16Z)); TG(20:3n6/14:1(9Z)/22:4(7Z,10Z,13Z,16Z)); TG(20:3n6/14:1(9Z)/22:5(4Z,7Z,10Z,13Z,16Z)); TG(20:3n6/14:1(9Z)/18:3(9Z,12Z,15Z)); TG(20:3n6/14:1(9Z)/18:4(6Z,9Z,12Z,15Z)); TG(20:3n6/14:1(9Z)/20:4(8Z,11Z,14Z,17Z)); TG(20:3n6/14:1(9Z)/20:5(5Z,8Z,11Z,14Z,17Z)); TG(20:3n6/14:1(9Z)/22:5(7Z,10Z,13Z,16Z,19Z)); TG(20:3n6/14:1(9Z)/22:6(4Z,7Z,10Z,13Z,16Z,19Z)); TG(20:3n6/14:1(9Z)/O-18:0); TG(20:3n6/16:1(9Z)/20:3n6); TG(20:3n6/16:1(9Z)/20:4(5Z,8Z,11Z,14Z)); TG(20:3n6/16:1(9Z)/22:2(13Z,16Z)); TG(20:3n6/16:1(9Z)/22:4(7Z,10Z,13Z,16Z)); TG(20:3n6/16:1(9Z)/22:5(4Z,7Z,10Z,13Z,16Z)); TG(20:3n6/16:1(9Z)/18:3(9Z,12Z,15Z)); TG(20:3n6/16:1(9Z)/18:4(6Z,9Z,12Z,15Z)); TG(20:3n6/16:1(9Z)/20:4(8Z,11Z,14Z,17Z)); TG(20:3n6/16:1(9Z)/20:5(5Z,8Z,11Z,14Z,17Z)); TG(20:3n6/16:1(9Z)/22:5(7Z,10Z,13Z,16Z,19Z)); TG(20:3n6/16:1(9Z)/22:6(4Z,7Z,10Z,13Z,16Z,19Z)); TG(20:3n6/16:1(9Z)/O-18:0); TG(20:3n6/18:1(11Z)/20:3n6); TG(20:3n6/18:1(11Z)/20:4(5Z,8Z,11Z,14Z)); TG(20:3n6/18:1(11Z)/22:2(13Z,16Z)); TG(20:3n6/18:1(11Z)/22:4(7Z,10Z,13Z,16Z)); TG(20:3n6/18:1(11Z)/22:5(4Z,7Z,10Z,13Z,16Z)); TG(20:3n6/18:1(11Z)/18:3(9Z,12Z,15Z)); TG(20:3n6/18:1(11Z)/18:4(6Z,9Z,12Z,15Z)); TG(20:3n6/18:1(11Z)/20:4(8Z,11Z,14Z,17Z)); TG(20:3n6/18:1(11Z)/20:5(5Z,8Z,11Z,14Z,17Z)); TG(20:3n6/18:1(11Z)/22:5(7Z,10Z,13Z,16Z,19Z)); TG(20:3n6/18:1(11Z)/22:6(4Z,7Z,10Z,13Z,16Z,19Z)); TG(20:3n6/18:1(11Z)/O-18:0); TG(20:3n6/18:1(9Z)/20:3n6); TG(20:3n6/18:1(9Z)/20:4(5Z,8Z,11Z,14Z)); TG(20:3n6/18:1(9Z)/22:2(13Z,16Z)); TG(20:3n6/18:1(9Z)/22:4(7Z,10Z,13Z,16Z)); TG(20:3n6/18:1(9Z)/22:5(4Z,7Z,10Z,13Z,16Z)); TG(20:3n6/18:1(9Z)/18:3(9Z,12Z,15Z)); TG(20:3n6/18:1(9Z)/18:4(6Z,9Z,12Z,15Z)); TG(20:3n6/18:1(9Z)/20:4(8Z,11Z,14Z,17Z)); TG(20:3n6/18:1(9Z)/20:5(5Z,8Z,11Z,14Z,17Z)); TG(20:3n6/18:1(9Z)/22:5(7Z,10Z,13Z,16Z,19Z)); TG(20:3n6/18:1(9Z)/22:6(4Z,7Z,10Z,13Z,16Z,19Z)); TG(20:3n6/18:1(9Z)/O-18:0); TG(20:3n6/20:1(11Z)/20:3n6); TG(20:3n6/20:1(11Z)/20:4(5Z,8Z,11Z,14Z)); TG(20:3n6/20:1(11Z)/22:2(13Z,16Z)); TG(20:3n6/20:1(11Z)/22:4(7Z,10Z,13Z,16Z)); TG(20:3n6/20:1(11Z)/22:5(4Z,7Z,10Z,13Z,16Z)); TG(20:3n6/20:1(11Z)/18:3(9Z,12Z,15Z)); TG(20:3n6/20:1(11Z)/18:4(6Z,9Z,12Z,15Z)); TG(20:3n6/20:1(11Z)/20:4(8Z,11Z,14Z,17Z)); TG(20:3n6/20:1(11Z)/20:5(5Z,8Z,11Z,14Z,17Z)); TG(20:3n6/20:1(11Z)/22:5(7Z,10Z,13Z,16Z,19Z)); TG(20:3n6/20:1(11Z)/22:6(4Z,7Z,10Z,13Z,16Z,19Z)); TG(20:3n6/20:1(11Z)/O-18:0); TG(20:3n6/20:3(5Z,8Z,11Z)/20:3n6); TG(20:3n6/20:3(5Z,8Z,11Z)/20:4(5Z,8Z,11Z,14Z)); TG(20:3n6/20:3(5Z,8Z,11Z)/22:2(13Z,16Z)); TG(20:3n6/20:3(5Z,8Z,11Z)/22:4(7Z,10Z,13Z,16Z)); TG(20:3n6/20:3(5Z,8Z,11Z)/22:5(4Z,7Z,10Z,13Z,16Z)); TG(20:3n6/20:3(5Z,8Z,11Z)/18:3(9Z,12Z,15Z)); TG(20:3n6/20:3(5Z,8Z,11Z)/18:4(6Z,9Z,12Z,15Z)); TG(20:3n6/20:3(5Z,8Z,11Z)/20:4(8Z,11Z,14Z,17Z)); TG(20:3n6/20:3(5Z,8Z,11Z)/20:5(5Z,8Z,11Z,14Z,17Z)); TG(20:3n6/20:3(5Z,8Z,11Z)/22:5(7Z,10Z,13Z,16Z,19Z)); TG(20:3n6/20:3(5Z,8Z,11Z)/22:6(4Z,7Z,10Z,13Z,16Z,19Z)); TG(20:3n6/20:3(5Z,8Z,11Z)/O-18:0); TG(20:3n6/22:1(13Z)/20:3n6); TG(20:3n6/22:1(13Z)/20:4(5Z,8Z,11Z,14Z)); TG(20:3n6/22:1(13Z)/22:2(13Z,16Z)); TG(20:3n6/22:1(13Z)/22:4(7Z,10Z,13Z,16Z)); TG(20:3n6/22:1(13Z)/22:5(4Z,7Z,10Z,13Z,16Z)); TG(20:3n6/22:1(13Z)/18:3(9Z,12Z,15Z)); TG(20:3n6/22:1(13Z)/18:4(6Z,9Z,12Z,15Z)); TG(20:3n6/22:1(13Z)/20:4(8Z,11Z,14Z,17Z)); TG(20:3n6/22:1(13Z)/20:5(5Z,8Z,11Z,14Z,17Z)); TG(20:3n6/22:1(13Z)/22:5(7Z,10Z,13Z,16Z,19Z)); TG(20:3n6/22:1(13Z)/22:6(4Z,7Z,10Z,13Z,16Z,19Z)); TG(20:3n6/22:1(13Z)/O-18:0); TG(20:3n6/24:1(15Z)/20:3n6); TG(20:3n6/24:1(15Z)/20:4(5Z,8Z,11Z,14Z)); TG(20:3n6/24:1(15Z)/22:2(13Z,16Z)); TG(20:3n6/24:1(15Z)/22:4(7Z,10Z,13Z,16Z)); TG(20:3n6/24:1(15Z)/22:5(4Z,7Z,10Z,13Z,16Z)); TG(20:3n6/24:1(15Z)/18:3(9Z,12Z,15Z)); TG(20:3n6/24:1(15Z)/18:4(6Z,9Z,12Z,15Z)); TG(20:3n6/24:1(15Z)/20:4(8Z,11Z,14Z,17Z)); TG(20:3n6/24:1(15Z)/20:5(5Z,8Z,11Z,14Z,17Z)); TG(20:3n6/24:1(15Z)/22:5(7Z,10Z,13Z,16Z,19Z)); TG(20:3n6/24:1(15Z)/22:6(4Z,7Z,10Z,13Z,16Z,19Z)); TG(20:3n6/24:1(15Z)/O-18:0); TG(20:3n6/18:2(9Z,12Z)/20:3n6); TG(20:3n6/18:2(9Z,12Z)/20:4(5Z,8Z,11Z,14Z)); TG(20:3n6/18:2(9Z,12Z)/22:2(13Z,16Z)); TG(20:3n6/18:2(9Z,12Z)/22:4(7Z,10Z,13Z,16Z)); TG(20:3n6/18:2(9Z,12Z)/22:5(4Z,7Z,10Z,13Z,16Z)); TG(20:3n6/18:2(9Z,12Z)/18:3(9Z,12Z,15Z)); TG(20:3n6/18:2(9Z,12Z)/18:4(6Z,9Z,12Z,15Z)); TG(20:3n6/18:2(9Z,12Z)/20:4(8Z,11Z,14Z,17Z)); TG(20:3n6/18:2(9Z,12Z)/20:5(5Z,8Z,11Z,14Z,17Z)); TG(20:3n6/18:2(9Z,12Z)/22:5(7Z,10Z,13Z,16Z,19Z)); TG(20:3n6/18:2(9Z,12Z)/22:6(4Z,7Z,10Z,13Z,16Z,19Z)); TG(20:3n6/18:2(9Z,12Z)/O-18:0); TG(20:3n6/18:3(6Z,9Z,12Z)/20:3n6); TG(20:3n6/18:3(6Z,9Z,12Z)/20:4(5Z,8Z,11Z,14Z)); TG(20:3n6/18:3(6Z,9Z,12Z)/22:2(13Z,16Z)); TG(20:3n6/18:3(6Z,9Z,12Z)/22:4(7Z,10Z,13Z,16Z)); TG(20:3n6/18:3(6Z,9Z,12Z)/22:5(4Z,7Z,10Z,13Z,16Z)); TG(20:3n6/18:3(6Z,9Z,12Z)/18:3(9Z,12Z,15Z)); TG(20:3n6/18:3(6Z,9Z,12Z)/18:4(6Z,9Z,12Z,15Z)); TG(20:3n6/18:3(6Z,9Z,12Z)/20:4(8Z,11Z,14Z,17Z)); TG(20:3n6/18:3(6Z,9Z,12Z)/20:5(5Z,8Z,11Z,14Z,17Z)); TG(20:3n6/18:3(6Z,9Z,12Z)/22:5(7Z,10Z,13Z,16Z,19Z)); TG(20:3n6/18:3(6Z,9Z,12Z)/22:6(4Z,7Z,10Z,13Z,16Z,19Z)); TG(20:3n6/18:3(6Z,9Z,12Z)/O-18:0); TG(20:3n6/20:2n6/20:3n6); TG(20:3n6/20:2n6/20:4(5Z,8Z,11Z,14Z)); TG(20:3n6/20:2n6/22:2(13Z,16Z)); TG(20:3n6/20:2n6/22:4(7Z,10Z,13Z,16Z)); TG(20:3n6/20:2n6/22:5(4Z,7Z,10Z,13Z,16Z)); TG(20:3n6/20:2n6/18:3(9Z,12Z,15Z)); TG(20:3n6/20:2n6/18:4(6Z,9Z,12Z,15Z)); TG(20:3n6/20:2n6/20:4(8Z,11Z,14Z,17Z)); TG(20:3n6/20:2n6/20:5(5Z,8Z,11Z,14Z,17Z)); TG(20:3n6/20:2n6/22:5(7Z,10Z,13Z,16Z,19Z)); TG(20:3n6/20:2n6/22:6(4Z,7Z,10Z,13Z,16Z,19Z)); TG(20:3n6/20:2n6/O-18:0); TG(20:3n6/20:3n6/20:3n6); TG(20:3n6/20:3n6/20:4(5Z,8Z,11Z,14Z)); TG(20:3n6/20:3n6/22:2(13Z,16Z)); TG(20:3n6/20:3n6/22:4(7Z,10Z,13Z,16Z)); TG(20:3n6/20:3n6/22:5(4Z,7Z,10Z,13Z,16Z)); TG(20:3n6/20:3n6/18:3(9Z,12Z,15Z)); TG(20:3n6/20:3n6/18:4(6Z,9Z,12Z,15Z)); TG(20:3n6/20:3n6/20:4(8Z,11Z,14Z,17Z)); TG(20:3n6/20:3n6/20:5(5Z,8Z,11Z,14Z,17Z)); TG(20:3n6/20:3n6/22:5(7Z,10Z,13Z,16Z,19Z)); TG(20:3n6/20:3n6/22:6(4Z,7Z,10Z,13Z,16Z,19Z)); TG(20:3n6/20:3n6/O-18:0); TG(20:3n6/20:4(5Z,8Z,11Z,14Z)/20:3n6); TG(20:3n6/20:4(5Z,8Z,11Z,14Z)/20:4(5Z,8Z,11Z,14Z)); TG(20:3n6/20:4(5Z,8Z,11Z,14Z)/22:2(13Z,16Z)); TG(20:3n6/20:4(5Z,8Z,11Z,14Z)/22:4(7Z,10Z,13Z,16Z)); TG(20:3n6/20:4(5Z,8Z,11Z,14Z)/22:5(4Z,7Z,10Z,13Z,16Z)); TG(20:3n6/20:4(5Z,8Z,11Z,14Z)/18:3(9Z,12Z,15Z)); TG(20:3n6/20:4(5Z,8Z,11Z,14Z)/18:4(6Z,9Z,12Z,15Z)); TG(20:3n6/20:4(5Z,8Z,11Z,14Z)/20:4(8Z,11Z,14Z,17Z)); TG(20:3n6/20:4(5Z,8Z,11Z,14Z)/20:5(5Z,8Z,11Z,14Z,17Z)); TG(20:3n6/20:4(5Z,8Z,11Z,14Z)/22:5(7Z,10Z,13Z,16Z,19Z)); TG(20:3n6/20:4(5Z,8Z,11Z,14Z)/22:6(4Z,7Z,10Z,13Z,16Z,19Z)); TG(20:3n6/20:4(5Z,8Z,11Z,14Z)/O-18:0); TG(20:3n6/22:2(13Z,16Z)/20:3n6); TG(20:3n6/22:2(13Z,16Z)/20:4(5Z,8Z,11Z,14Z)); TG(20:3n6/22:2(13Z,16Z)/22:2(13Z,16Z)); TG(20:3n6/22:2(13Z,16Z)/22:4(7Z,10Z,13Z,16Z)); TG(20:3n6/22:2(13Z,16Z)/22:5(4Z,7Z,10Z,13Z,16Z)); TG(20:3n6/22:2(13Z,16Z)/18:3(9Z,12Z,15Z)); TG(20:3n6/22:2(13Z,16Z)/18:4(6Z,9Z,12Z,15Z)); TG(20:3n6/22:2(13Z,16Z)/20:4(8Z,11Z,14Z,17Z)); TG(20:3n6/22:2(13Z,16Z)/20:5(5Z,8Z,11Z,14Z,17Z)); TG(20:3n6/22:2(13Z,16Z)/22:5(7Z,10Z,13Z,16Z,19Z)); TG(20:3n6/22:2(13Z,16Z)/22:6(4Z,7Z,10Z,13Z,16Z,19Z)); TG(20:3n6/22:2(13Z,16Z)/O-18:0); TG(20:3n6/22:4(7Z,10Z,13Z,16Z)/20:3n6); TG(20:3n6/22:4(7Z,10Z,13Z,16Z)/20:4(5Z,8Z,11Z,14Z)); TG(20:3n6/22:4(7Z,10Z,13Z,16Z)/22:2(13Z,16Z)); TG(20:3n6/22:4(7Z,10Z,13Z,16Z)/22:4(7Z,10Z,13Z,16Z)); TG(20:3n6/22:4(7Z,10Z,13Z,16Z)/22:5(4Z,7Z,10Z,13Z,16Z)); TG(20:3n6/22:4(7Z,10Z,13Z,16Z)/18:3(9Z,12Z,15Z)); TG(20:3n6/22:4(7Z,10Z,13Z,16Z)/18:4(6Z,9Z,12Z,15Z)); TG(20:3n6/22:4(7Z,10Z,13Z,16Z)/20:4(8Z,11Z,14Z,17Z)); TG(20:3n6/22:4(7Z,10Z,13Z,16Z)/20:5(5Z,8Z,11Z,14Z,17Z)); TG(20:3n6/22:4(7Z,10Z,13Z,16Z)/22:5(7Z,10Z,13Z,16Z,19Z)); TG(20:3n6/22:4(7Z,10Z,13Z,16Z)/22:6(4Z,7Z,10Z,13Z,16Z,19Z)); TG(20:3n6/22:4(7Z,10Z,13Z,16Z)/O-18:0); TG(20:3n6/22:5(4Z,7Z,10Z,13Z,16Z)/20:3n6); TG(20:3n6/22:5(4Z,7Z,10Z,13Z,16Z)/20:4(5Z,8Z,11Z,14Z)); TG(20:3n6/22:5(4Z,7Z,10Z,13Z,16Z)/22:2(13Z,16Z))